ModelinRefCondition_dgdg182_9_12_c (bgoli/cbmpy-dev): Terpenoid backbone biosynthesis
Organism: an organism or community that the file does not name
3 reactions.
The model file names no subsystems; reactions are grouped by the subsystem or pathway that their identifiers have in BiGG, VMH, KEGG or MetaCyc, so a group may be only a fragment of its pathway.

1. 2C-methyl-D-erythritol 2,4 cyclodiphosphate dehydratase
   NADPH + 2-C-methyl-D-erythritol 2,4-cyclodiphosphate => H2O + NADP+ + 1-hydroxy-2-methyl-2-(E)-butenyl 4-diphosphate  (cytosol)

2. 1-hydroxy-2-methyl-2-(E)-butenyl 4-diphosphate reductase (ipdp), EC 1.17.1.2
   H+ + NADPH + 1-hydroxy-2-methyl-2-(E)-butenyl 4-diphosphate => H2O + NADP+ + Isopentenyl diphosphate  (cytosol)

3. 1-hydroxy-2-methyl-2-(E)-butenyl 4-diphosphate reductase (dmpp), EC 1.17.1.2
   H+ + NADPH + 1-hydroxy-2-methyl-2-(E)-butenyl 4-diphosphate => H2O + NADP+ + Dimethylallyl diphosphate  (cytosol)